# Cardiolipin Biosynthesis CL(10:0/i-15:0/16:0/18:0) (SMP0181386, PW183078)

Organism: Homo sapiens
Category: Metabolic

## Description
Cardiolipin (CL) is an important component of the inner mitochondrial membrane where it constitutes about 20% of the total lipid composition. It is essential for the optimal function of numerous enzymes that are involved in mitochondrial energy metabolism (Wikipedia). Cardiolipin biosynthesis occurs mainly in the mitochondria, but there also exists an alternative synthesis route for CDP-diacylglycerol that takes place in the endoplasmic reticulum. This second route may supplement this pathway. All membrane-localized enzymes are coloured dark green in the image. First, dihydroxyacetone phosphate (or glycerone phosphate) from glycolysis is used by the cytosolic enzyme glycerol-3-phosphate dehydrogenase [NAD(+)] to synthesize sn-glycerol 3-phosphate. Second, the mitochondrial outer membrane enzyme glycerol-3-phosphate acyltransferase esterifies an acyl-group to the sn-1 position of sn-glycerol 3-phosphate to form 1-acyl-sn-glycerol 3-phosphate (lysophosphatidic acid or LPA). Third, the enzyme 1-acyl-sn-glycerol-3-phosphate acyltransferase converts LPA into phosphatidic acid (PA or 1,2-diacyl-sn-glycerol 3-phosphate) by esterifying an acyl-group to the sn-2 position of the glycerol backbone. PA is then transferred to the inner mitochondrial membrane to continue cardiolipin synthesis. Fourth, magnesium-dependent phosphatidate cytidylyltransferase catalyzes the conversion of PA into CDP-diacylglycerol. Fifth, CDP-diacylglycerol--glycerol-3-phosphate 3-phosphatidyltransferase synthesizes phosphatidylglycerophosphate (PGP). Sixth, phosphatidylglycerophosphatase and protein-tyrosine phosphatase dephosphorylates PGP to form phosphatidylglycerol (PG). Last, cardiolipin synthase catalyzes the synthesis of cardiolipin by transferring a phosphatidyl group from a second CDP-diacylglycerol to PG. It requires a divalent metal cation cofactor.

## Reactions among these elements
1. Dihydroxyacetone phosphate + NADH => Glycerol 3-phosphate + NAD; catalysed by Glycerol-3-phosphate dehydrogenase [NAD(+)], cytoplasmic (GPD1)
2. Decanoyl-CoA + Glycerol 3-phosphate => Coenzyme A + LysoPA(10:0/0:0); catalysed by Glycerol-3-phosphate acyltransferase (GPAM), glycerol-3-phosphate acyltransferase
3. LysoPA(10:0/0:0) + Isopentadecanoyl-CoA => Coenzyme A + PA(10:0/i-15:0); catalysed by 1-Acyl-sn-glycerol-3-phosphate acyltransferase epsilon

## Proteins
Glycerol-3-phosphate dehydrogenase [NAD(+)], cytoplasmic (GPD1, P21695); 1-Acyl-sn-glycerol-3-phosphate acyltransferase epsilon (AGPAT5, Q9NUQ2); Phosphatidate cytidylyltransferase 2 (CDS2, O95674); CDP-diacylglycerol--glycerol-3-phosphate 3-phosphatidyltransferase, mitochondrial (PGS1, Q32NB8); Phosphatidylglycerophosphatase and protein-tyrosine phosphatase 1 (PTPMT1, Q8WUK0); Cardiolipin synthase (CRLS1, Q9UJA2); Glycerol-3-phosphate acyltransferase

## Genes in the diagram
GPAM

## Metabolites
CDP-DG(16:0/18:0); Coenzyme A; Cytidine monophosphate; Cytidine triphosphate; Decanoyl-CoA; Dihydroxyacetone phosphate; Glycerol 3-phosphate; Hydrogen Ion; Isopentadecanoyl-CoA; LysoPA(10:0/0:0); NAD; NADH; PA(10:0/i-15:0); PG(16:0/16:0); Phosphate; Pyrophosphate; Water

## References
PMID 16678169, PMID 21173190, PMID 22409430, PMID 18238778, PMID 16460752, PMID 24549054, PMID 7772607, PMID 14702039, PMID 17974005